One subsystem of Model Exported from COBRA Toolbox (emilpaulitz/PCM), a genome-scale metabolic model of an organism or community that the file does not name: 16 reactions and 8 genes.

reaction | equation | compartment | EC | gene rule | PMID
5-O-(1-Carboxyvinyl)-3-phosphoshikimate phosphate-lyase (chorismate-forming) | 5-Enolpyruvyl-shikimate-3-phosphate + 12.5904 prot_G00007 -> Orthophosphate + Chorismate | chloroplast | 4.2.3.5 | ATBur_0_1G44530 | -
Phosphoenolpyruvate:D-erythrose-4-phosphate C-(1-carboxyvinyl)transferase (phosphate hydrolysing, 2-carboxy-2-oxoethyl-forming) | H2O, water + Phosphoenolpyruvate + Erythrose 4-phosphate + 0.1111 prot_G00044 -> Orthophosphate + 3-Deoxy-D-arabino-heptulosonate-7-phosphate | chloroplast | 2.5.1.54 | ATBur_0_1G30670 | -
Phosphoenolpyruvate:D-erythrose-4-phosphate C-(1-carboxyvinyl)transferase (phosphate hydrolysing, 2-carboxy-2-oxoethyl-forming) (reversible) | Orthophosphate + 3-Deoxy-D-arabino-heptulosonate-7-phosphate + 0.1111 prot_G00044 -> H2O, water + Phosphoenolpyruvate + Erythrose 4-phosphate | chloroplast | 2.5.1.54 | ATBur_0_1G30670 | -
Phosphoenolpyruvate:D-erythrose-4-phosphate C-(1-carboxyvinyl)transferase (phosphate hydrolysing, 2-carboxy-2-oxoethyl-forming) | H2O, water + Phosphoenolpyruvate + Erythrose 4-phosphate + 0.106965 prot_G00966 -> Orthophosphate + 3-Deoxy-D-arabino-heptulosonate-7-phosphate | chloroplast | 2.5.1.54 | ATBur_0_4G40660 | -
Phosphoenolpyruvate:D-erythrose-4-phosphate C-(1-carboxyvinyl)transferase (phosphate hydrolysing, 2-carboxy-2-oxoethyl-forming) (reversible) | Orthophosphate + 3-Deoxy-D-arabino-heptulosonate-7-phosphate + 0.106965 prot_G00966 -> H2O, water + Phosphoenolpyruvate + Erythrose 4-phosphate | chloroplast | 2.5.1.54 | ATBur_0_4G40660 | -
Phosphoenolpyruvate:D-erythrose-4-phosphate C-(1-carboxyvinyl)transferase (phosphate hydrolysing, 2-carboxy-2-oxoethyl-forming) | H2O, water + Phosphoenolpyruvate + Erythrose 4-phosphate + 0.110316 prot_G01099 -> Orthophosphate + 3-Deoxy-D-arabino-heptulosonate-7-phosphate | chloroplast | 2.5.1.54 | ATBur_0_4G47140 | -
Phosphoenolpyruvate:D-erythrose-4-phosphate C-(1-carboxyvinyl)transferase (phosphate hydrolysing, 2-carboxy-2-oxoethyl-forming) (reversible) | Orthophosphate + 3-Deoxy-D-arabino-heptulosonate-7-phosphate + 0.110316 prot_G01099 -> H2O, water + Phosphoenolpyruvate + Erythrose 4-phosphate | chloroplast | 2.5.1.54 | ATBur_0_4G47140 | -
3-dehydroquinate hydro-lyase (reversible) | H2O, water + 3-Dehydroshikimate + 0.0492168 prot_G00878 -> 3-Dehydroquinate | chloroplast | 4.2.1.10 | ATBur_0_3G15590 | -
3-dehydroquinate hydro-lyase | 3-Dehydroquinate + 0.0492168 prot_G00878 -> H2O, water + 3-Dehydroshikimate | chloroplast | 4.2.1.10 | ATBur_0_3G15590 | -
shikimate:NADP+ 3-oxidoreductase | NADPH + H+, proton + 3-Dehydroshikimate + 0.0463745 prot_G00878 -> NADP+ + Shikimate | chloroplast | 1.1.1.25, 1.1.1.282 | ATBur_0_3G15590 | -
SA kinase | Adenosine 5-triphosphate + Shikimate + 0.44804 prot_standard -> Adenosine 5-diphosphate + H+, proton + Shikimate 3-phosphate | chloroplast | 2.7.1.71 | - | -
phosphoenolpyruvate:3-phosphoshikimate 5-O-(1-carboxyvinyl)-transferase | Phosphoenolpyruvate + Shikimate 3-phosphate + 0.128914 prot_G00386 -> Orthophosphate + 5-Enolpyruvyl-shikimate-3-phosphate | chloroplast | 2.5.1.19 | ATBur_0_1G44540 | -
phosphoenolpyruvate:3-phosphoshikimate 5-O-(1-carboxyvinyl)-transferase (reversible) | Orthophosphate + 5-Enolpyruvyl-shikimate-3-phosphate + 0.128914 prot_G00386 -> Phosphoenolpyruvate + Shikimate 3-phosphate | chloroplast | 2.5.1.19 | ATBur_0_1G44540 | -
phosphoenolpyruvate:3-phosphoshikimate 5-O-(1-carboxyvinyl)-transferase | Phosphoenolpyruvate + Shikimate 3-phosphate + 0.128847 prot_G00508 -> Orthophosphate + 5-Enolpyruvyl-shikimate-3-phosphate | chloroplast | 2.5.1.19 | ATBur_0_2G44010 | -
phosphoenolpyruvate:3-phosphoshikimate 5-O-(1-carboxyvinyl)-transferase (reversible) | Orthophosphate + 5-Enolpyruvyl-shikimate-3-phosphate + 0.128847 prot_G00508 -> Phosphoenolpyruvate + Shikimate 3-phosphate | chloroplast | 2.5.1.19 | ATBur_0_2G44010 | -
2-Dehydro-3-deoxy-D-arabino-heptonate 7-phosphate phosphate-lyase (cyclyzing) | 3-Deoxy-D-arabino-heptulosonate-7-phosphate + 0.000445233 prot_G01498 -> Orthophosphate + 3-Dehydroquinate | chloroplast | 4.2.3.4 | ATBur_0_5G64850 | -

Genes: ATBur_0_1G44530, ATBur_0_1G30670, ATBur_0_4G40660, ATBur_0_4G47140, ATBur_0_3G15590, ATBur_0_5G64850, ATBur_0_1G44540, ATBur_0_2G44010

Subsystem: Shikimate Pathway